A KEGG organism pathway
Organism: Pseudomonas chlororaphis subsp. piscium (Prokaryotes > Bacteria > other Gammaproteobacteria > Pseudomonas)
Genes are placed on KEGG's reference pathway by orthology. The organism may not use every step.
Only part of this genome's gene assignments is listed here.

Reaction sequence 1 (genes listed for only part of it):
(1) Palmitoyl-CoA => trans-Hexadec-2-enoyl-CoA. Palmitoyl-CoA + FAD <=> trans-Hexadec-2-enoyl-CoA + FADH2 (R01279, EC 1.3.8.7, 1.3.8.8, 1.3.99.-). Catalysed by acyl-CoA dehydrogenase: C4K32_2598; long-chain-acyl-CoA dehydrogenase: C4K32_5173; acyl-CoA dehydrogenase: C4K32_1854.
(2) trans-Hexadec-2-enoyl-CoA <=> (S)-3-Hydroxyhexadecanoyl-CoA. (S)-3-Hydroxyhexadecanoyl-CoA <=> trans-Hexadec-2-enoyl-CoA + H2O (R04738, EC 4.2.1.17). Catalysed by enoyl-CoA hydratase: C4K32_0393, C4K32_2993, C4K32_3072; 3-hydroxyacyl-CoA dehydrogenase / enoyl-CoA hydratase / 3-hydroxybutyryl-CoA epimerase: C4K32_1921; 3-hydroxyacyl-CoA dehydrogenase / enoyl-CoA hydratase / 3-hydroxybutyryl-CoA epimerase / enoyl-CoA isomerase: C4K32_2036.
(3) (S)-3-Hydroxyhexadecanoyl-CoA <=> 3-Oxopalmitoyl-CoA. (S)-3-Hydroxyhexadecanoyl-CoA + NAD+ <=> 3-Oxopalmitoyl-CoA + NADH + H+ (R04737, EC 1.1.1.35). Catalysed by 3-hydroxyacyl-CoA dehydrogenase / enoyl-CoA hydratase / 3-hydroxybutyryl-CoA epimerase: C4K32_1921; 3-hydroxyacyl-CoA dehydrogenase / enoyl-CoA hydratase / 3-hydroxybutyryl-CoA epimerase / enoyl-CoA isomerase: C4K32_2036; 3-hydroxyacyl-CoA dehydrogenase: C4K32_3133.
(4) 3-Oxopalmitoyl-CoA <=> Tetradecanoyl-CoA + Acetyl-CoA. Reaction R03991.
(5) Tetradecanoyl-CoA => trans-Tetradec-2-enoyl-CoA. Tetradecanoyl-CoA + FAD <=> trans-Tetradec-2-enoyl-CoA + FADH2 (R03990, EC 1.3.8.7, 1.3.8.8, 1.3.99.-). Catalysed by acyl-CoA dehydrogenase: C4K32_2598; long-chain-acyl-CoA dehydrogenase: C4K32_5173; acyl-CoA dehydrogenase: C4K32_1854.
(6) trans-Tetradec-2-enoyl-CoA <=> (S)-3-Hydroxytetradecanoyl-CoA. (S)-3-Hydroxytetradecanoyl-CoA <=> trans-Tetradec-2-enoyl-CoA + H2O (R04740, EC 4.2.1.17). Catalysed by enoyl-CoA hydratase: C4K32_0393, C4K32_2993, C4K32_3072; 3-hydroxyacyl-CoA dehydrogenase / enoyl-CoA hydratase / 3-hydroxybutyryl-CoA epimerase: C4K32_1921; 3-hydroxyacyl-CoA dehydrogenase / enoyl-CoA hydratase / 3-hydroxybutyryl-CoA epimerase / enoyl-CoA isomerase: C4K32_2036.
(7) (S)-3-Hydroxytetradecanoyl-CoA <=> 3-Oxotetradecanoyl-CoA. (S)-3-Hydroxytetradecanoyl-CoA + NAD+ <=> 3-Oxotetradecanoyl-CoA + NADH (R04739, EC 1.1.1.35). Catalysed by 3-hydroxyacyl-CoA dehydrogenase / enoyl-CoA hydratase / 3-hydroxybutyryl-CoA epimerase: C4K32_1921; 3-hydroxyacyl-CoA dehydrogenase / enoyl-CoA hydratase / 3-hydroxybutyryl-CoA epimerase / enoyl-CoA isomerase: C4K32_2036; 3-hydroxyacyl-CoA dehydrogenase: C4K32_3133.
(8) 3-Oxotetradecanoyl-CoA <=> Lauroyl-CoA + Acetyl-CoA. Reaction R03858.
(9) Lauroyl-CoA => 2-trans-Dodecenoyl-CoA. Lauroyl-CoA + FAD <=> 2-trans-Dodecenoyl-CoA + FADH2 (R03857, EC 1.3.8.7, 1.3.8.8, 1.3.99.-). Catalysed by acyl-CoA dehydrogenase: C4K32_2598; long-chain-acyl-CoA dehydrogenase: C4K32_5173; acyl-CoA dehydrogenase: C4K32_1854.
(10) 2-trans-Dodecenoyl-CoA <=> (S)-3-Hydroxydodecanoyl-CoA. (S)-3-Hydroxydodecanoyl-CoA <=> 2-trans-Dodecenoyl-CoA + H2O (R04170, EC 4.2.1.17). Catalysed by enoyl-CoA hydratase: C4K32_0393, C4K32_2993, C4K32_3072; 3-hydroxyacyl-CoA dehydrogenase / enoyl-CoA hydratase / 3-hydroxybutyryl-CoA epimerase: C4K32_1921; 3-hydroxyacyl-CoA dehydrogenase / enoyl-CoA hydratase / 3-hydroxybutyryl-CoA epimerase / enoyl-CoA isomerase: C4K32_2036.
(11) (S)-3-Hydroxydodecanoyl-CoA <=> 3-Oxododecanoyl-CoA. (S)-3-Hydroxydodecanoyl-CoA + NAD+ <=> 3-Oxododecanoyl-CoA + NADH + H+ (R04741, EC 1.1.1.35). Catalysed by 3-hydroxyacyl-CoA dehydrogenase / enoyl-CoA hydratase / 3-hydroxybutyryl-CoA epimerase: C4K32_1921; 3-hydroxyacyl-CoA dehydrogenase / enoyl-CoA hydratase / 3-hydroxybutyryl-CoA epimerase / enoyl-CoA isomerase: C4K32_2036; 3-hydroxyacyl-CoA dehydrogenase: C4K32_3133.
(12) 3-Oxododecanoyl-CoA <=> Decanoyl-CoA + Acetyl-CoA. Reaction R04742.
(13) Decanoyl-CoA => trans-Dec-2-enoyl-CoA. Decanoyl-CoA + FAD <=> trans-Dec-2-enoyl-CoA + FADH2 (R04754, EC 1.3.8.7, 1.3.8.8, 1.3.99.-). Catalysed by acyl-CoA dehydrogenase: C4K32_2598; long-chain-acyl-CoA dehydrogenase: C4K32_5173; acyl-CoA dehydrogenase: C4K32_1854.
(14) trans-Dec-2-enoyl-CoA <=> (S)-Hydroxydecanoyl-CoA. (S)-Hydroxydecanoyl-CoA <=> trans-Dec-2-enoyl-CoA + H2O (R04744, EC 4.2.1.17). Catalysed by enoyl-CoA hydratase: C4K32_0393, C4K32_2993, C4K32_3072; 3-hydroxyacyl-CoA dehydrogenase / enoyl-CoA hydratase / 3-hydroxybutyryl-CoA epimerase: C4K32_1921; 3-hydroxyacyl-CoA dehydrogenase / enoyl-CoA hydratase / 3-hydroxybutyryl-CoA epimerase / enoyl-CoA isomerase: C4K32_2036.
(15) (S)-Hydroxydecanoyl-CoA <=> 3-Oxodecanoyl-CoA. (S)-Hydroxydecanoyl-CoA + NAD+ <=> 3-Oxodecanoyl-CoA + NADH + H+ (R04743, EC 1.1.1.35). Catalysed by 3-hydroxyacyl-CoA dehydrogenase: C4K32_3133.
(16) 3-Oxodecanoyl-CoA <=> Octanoyl-CoA + Acetyl-CoA. Reaction R03778.
(17) Octanoyl-CoA => trans-Oct-2-enoyl-CoA. Octanoyl-CoA + FAD <=> trans-Oct-2-enoyl-CoA + FADH2 (R03777, EC 1.3.8.7, 1.3.8.8, 1.3.99.-). Catalysed by acyl-CoA dehydrogenase: C4K32_2598; long-chain-acyl-CoA dehydrogenase: C4K32_5173; acyl-CoA dehydrogenase: C4K32_1854.
(18) trans-Oct-2-enoyl-CoA <=> (S)-3-Hydroxyoctanoyl-CoA. (S)-3-Hydroxyoctanoyl-CoA <=> trans-Oct-2-enoyl-CoA + H2O (R04746, EC 4.2.1.17). Catalysed by enoyl-CoA hydratase: C4K32_0393, C4K32_2993, C4K32_3072; 3-hydroxyacyl-CoA dehydrogenase / enoyl-CoA hydratase / 3-hydroxybutyryl-CoA epimerase: C4K32_1921; 3-hydroxyacyl-CoA dehydrogenase / enoyl-CoA hydratase / 3-hydroxybutyryl-CoA epimerase / enoyl-CoA isomerase: C4K32_2036.
(19) (S)-3-Hydroxyoctanoyl-CoA <=> 3-Oxooctanoyl-CoA. (S)-3-Hydroxyoctanoyl-CoA + NAD+ <=> 3-Oxooctanoyl-CoA + NADH + H+ (R04745, EC 1.1.1.35). Catalysed by 3-hydroxyacyl-CoA dehydrogenase / enoyl-CoA hydratase / 3-hydroxybutyryl-CoA epimerase: C4K32_1921; 3-hydroxyacyl-CoA dehydrogenase / enoyl-CoA hydratase / 3-hydroxybutyryl-CoA epimerase / enoyl-CoA isomerase: C4K32_2036; 3-hydroxyacyl-CoA dehydrogenase: C4K32_3133.
(20) 3-Oxooctanoyl-CoA <=> Hexanoyl-CoA + Acetyl-CoA. Reaction R04747.
(21) Hexanoyl-CoA => trans-Hex-2-enoyl-CoA. Hexanoyl-CoA + FAD <=> trans-Hex-2-enoyl-CoA + FADH2 (R04751, EC 1.3.8.1, 1.3.8.7, 1.3.8.8, 1.3.99.-). Catalysed by butyryl-CoA dehydrogenase: C4K32_3071; acyl-CoA dehydrogenase: C4K32_2598; long-chain-acyl-CoA dehydrogenase: C4K32_5173; acyl-CoA dehydrogenase: C4K32_1854.
(22) trans-Hex-2-enoyl-CoA <=> (S)-Hydroxyhexanoyl-CoA. (S)-Hydroxyhexanoyl-CoA <=> trans-Hex-2-enoyl-CoA + H2O (R04749, EC 4.2.1.17). Catalysed by enoyl-CoA hydratase: C4K32_0393, C4K32_2993, C4K32_3072; 3-hydroxyacyl-CoA dehydrogenase / enoyl-CoA hydratase / 3-hydroxybutyryl-CoA epimerase: C4K32_1921; 3-hydroxyacyl-CoA dehydrogenase / enoyl-CoA hydratase / 3-hydroxybutyryl-CoA epimerase / enoyl-CoA isomerase: C4K32_2036.
(23) (S)-Hydroxyhexanoyl-CoA <=> 3-Oxohexanoyl-CoA. (S)-Hydroxyhexanoyl-CoA + NAD+ <=> 3-Oxohexanoyl-CoA + NADH + H+ (R04748, EC 1.1.1.35). Catalysed by 3-hydroxyacyl-CoA dehydrogenase / enoyl-CoA hydratase / 3-hydroxybutyryl-CoA epimerase: C4K32_1921; 3-hydroxyacyl-CoA dehydrogenase / enoyl-CoA hydratase / 3-hydroxybutyryl-CoA epimerase / enoyl-CoA isomerase: C4K32_2036; 3-hydroxyacyl-CoA dehydrogenase: C4K32_3133.
(24) 3-Oxohexanoyl-CoA <=> Butanoyl-CoA + Acetyl-CoA. Acetyl-CoA + Butanoyl-CoA <=> CoA + 3-Oxohexanoyl-CoA (R01177, EC 2.3.1.9). Catalysed by acetyl-CoA C-acetyltransferase: C4K32_0763, C4K32_1920, C4K32_2305, C4K32_3070, C4K32_3364, C4K32_5354.
(25) Butanoyl-CoA => Crotonoyl-CoA. Butanoyl-CoA + FAD <=> FADH2 + Crotonoyl-CoA (R01175, EC 1.3.8.1, 1.3.8.7, 1.3.99.-). Catalysed by butyryl-CoA dehydrogenase: C4K32_3071; acyl-CoA dehydrogenase: C4K32_2598; acyl-CoA dehydrogenase: C4K32_1854.
(26) Crotonoyl-CoA <=> (S)-3-Hydroxybutanoyl-CoA. (S)-3-Hydroxybutanoyl-CoA <=> Crotonoyl-CoA + H2O (R03026, EC 4.2.1.17). Catalysed by enoyl-CoA hydratase: C4K32_0393, C4K32_2993, C4K32_3072; 3-hydroxyacyl-CoA dehydrogenase / enoyl-CoA hydratase / 3-hydroxybutyryl-CoA epimerase: C4K32_1921; 3-hydroxyacyl-CoA dehydrogenase / enoyl-CoA hydratase / 3-hydroxybutyryl-CoA epimerase / enoyl-CoA isomerase: C4K32_2036.
(27) (S)-3-Hydroxybutanoyl-CoA <=> Acetoacetyl-CoA. (S)-3-Hydroxybutanoyl-CoA + NAD+ <=> Acetoacetyl-CoA + NADH + H+ (R01975, EC 1.1.1.35). Catalysed by 3-hydroxyacyl-CoA dehydrogenase / enoyl-CoA hydratase / 3-hydroxybutyryl-CoA epimerase: C4K32_1921; 3-hydroxyacyl-CoA dehydrogenase / enoyl-CoA hydratase / 3-hydroxybutyryl-CoA epimerase / enoyl-CoA isomerase: C4K32_2036; 3-hydroxyacyl-CoA dehydrogenase: C4K32_3133.
(28) Acetoacetyl-CoA <=> Acetyl-CoA. 2 Acetyl-CoA <=> CoA + Acetoacetyl-CoA (R00238, EC 2.3.1.9). Catalysed by acetyl-CoA C-acetyltransferase: C4K32_0763, C4K32_1920, C4K32_2305, C4K32_3070, C4K32_3364, C4K32_5354.

Further reactions:
Hexadecanoic acid <=> Palmitoyl-CoA. ATP + Hexadecanoic acid + CoA <=> AMP + Palmitoyl-CoA + Diphosphate (R01280, EC 6.2.1.3). Catalysed by long-chain-fatty-acid---CoA ligase: C4K32_1825, C4K32_4784, C4K32_4785.
(S)-3-Hydroxybutanoyl-CoA <=> (R)-3-Hydroxybutanoyl-CoA (R03276, EC 5.1.2.3). Catalysed by 3-hydroxyacyl-CoA dehydrogenase / enoyl-CoA hydratase / 3-hydroxybutyryl-CoA epimerase: C4K32_1921; 3-hydroxyacyl-CoA dehydrogenase / enoyl-CoA hydratase / 3-hydroxybutyryl-CoA epimerase / enoyl-CoA isomerase: C4K32_2036.
Glutaryl-CoA => Crotonoyl-CoA. Glutaryl-CoA + FAD <=> FADH2 + Crotonoyl-CoA + CO2 (R02487, EC 1.3.8.6). Catalysed by glutaryl-CoA dehydrogenase: C4K32_0119.
cis,cis-3,6-Dodecadienoyl-CoA <=> trans,cis-Lauro-2,6-dienoyl-CoA (R04756, EC 5.3.3.8). Catalysed by 3-hydroxyacyl-CoA dehydrogenase / enoyl-CoA hydratase / 3-hydroxybutyryl-CoA epimerase / enoyl-CoA isomerase: C4K32_2036.
Primary alcohol <=> Aldehyde. Primary alcohol + NAD+ <=> Aldehyde + NADH + H+ (R00623, EC 1.1.1.1). Catalysed by S-(hydroxymethyl)glutathione dehydrogenase / alcohol dehydrogenase: C4K32_1271; alcohol dehydrogenase: C4K32_1468.
Aldehyde <=> Fatty acid. Aldehyde + NAD+ + H2O <=> Fatty acid + NADH + H+ (R00631, EC 1.2.1.3). Catalysed by aldehyde dehydrogenase (NAD+): C4K32_2623, C4K32_2708.
Oxidized rubredoxin => Reduced rubredoxin. 2 Reduced rubredoxin + NAD+ + H+ <=> 2 Oxidized rubredoxin + NADH (R02000, EC 1.18.1.1). Catalysed by rubredoxin---NAD+ reductase: C4K32_6185.

The pathway described above: Fatty acid degradation - Pseudomonas chlororaphis subsp. piscium
KEGG pathway pchp00071
Class: Metabolism > Lipid metabolism

Modules complete in this genome:
beta-Oxidation, acyl-CoA synthesis (M00086)
beta-Oxidation (M00087)
